One subsystem of filtered-Reactions.tbl (DriesClose/Validation-PaRMMoSaHN), a genome-scale metabolic model of an organism or community that the file does not name: 3 reactions and 10 genes.

reaction | equation | compartment | EC | gene rule | PMID
O-acetyl-L-homoserine:methanethiol 3-amino-3-carboxypropyltransferase | MTTL + O-Acetyl-L-homoserine => H+ + L-Methionine + Acetate | cytosol | 2.5.1.49 | HFBJIN_01355 or HFBJIN_01360 or HFBJIN_03310 or HFBJIN_03375 or HFBJIN_03410 or HFBJIN_04290 or HFBJIN_18215 | -
O-acetyl-L-homoserine:hydrogen sulfide S-(3-amino-3-carboxypropyl)transferase | O-Acetyl-L-homoserine + H2S => Acetate + Homocysteine | cytosol | 2.5.1.49 | HFBJIN_01355 or HFBJIN_01360 or HFBJIN_03310 or HFBJIN_03375 or HFBJIN_03410 or HFBJIN_04290 or HFBJIN_18215 | -
O3-acetyl-L-serine:thiosulfate 2-amino-2-carboxyethyltransferase (reducing, L-cysteine-forming) | O-Acetyl-L-serine + H2S2O3 + trdrd => H+ + Acetate + L-Cysteine + Sulfite + trdox | cytosol | 2.5.1.49 | HFBJIN_01355 or HFBJIN_01360 or HFBJIN_03150 or HFBJIN_03310 or HFBJIN_03375 or HFBJIN_03410 or HFBJIN_03415 or HFBJIN_04290 or HFBJIN_18215 or HFBJIN_22395 | -

Genes: HFBJIN_01355, HFBJIN_01360, HFBJIN_03310, HFBJIN_03375, HFBJIN_03410, HFBJIN_04290, HFBJIN_18215, HFBJIN_03150, HFBJIN_03415, HFBJIN_22395

Subsystem: S-methyl-5-thio-alpha-D-ribose 1-phosphate degradation II